Phospholipid Biosynthesis CL(16:0/16:0/16:1(9Z)/17:0cycw7) (SMP0121594, PW122902)

Organism: Pseudomonas aeruginosa
Category: Metabolite Pathway / Metabolic
Propagated by homology from SMP0001283

Summary
Phospholipids are membrane components in P. aeruginosa. All phospholipids contain sn-glycerol-3-phosphate esterified with fatty acids at the sn-1 and sn-2 positions. The reaction starts from a glycerone phosphate (dihydroxyacetone phosphate) produced in glycolysis. The glycerone phosphate is transformed into an sn-glycerol 3-phosphate (glycerol 3 phosphate) by NADPH-driven glycerol-3-phosphate dehydrogenase. sn-Glycerol 3-phosphate is transformed to a 1-acyl-sn-glycerol 3-phosphate (lysophosphatidic acid). This can be achieved by an sn-glycerol-3-phosphate acyltransferase that interacts either with a long-chain acyl-CoA or with an acyl-[acp]. The 1-acyl-sn-glycerol 3-phosphate is transformed into a 1,2-diacyl-sn-glycerol 3-phosphate (phosphatidic acid) through a 1-acylglycerol-3-phosphate O-acyltransferase. This compound is then converted into a CPD-diacylglycerol through a CTP phosphatidate cytididyltransferase. CPD-diacylglycerol can be transformed either into an L-1-phosphatidylserine or an L-1-phosphatidylglycerol-phosphate through a phosphatidylserine synthase or a phosphatidylglycerophosphate synthase, respectively. The L-1-phosphatidylserine transforms into L-1-phosphatidylethanolamine through a phosphatidylserine decarboxylase. On the other hand, L-1-phosphatidylglycerol-phosphate gets transformed into an L-1-phosphatidyl-glycerol through a phosphatidylglycerophosphatase. These 2 products combine to produce a cardiolipin and an ethanolamine. The L-1 phosphatidyl-glycerol can also interact with cardiolipin synthase resulting in a glycerol and a cardiolipin.

Proteins
Cardiolipin synthase A (clsA, B7V5T6); acyl-[acp]; Phosphatidylserine decarboxylase proenzyme (psd, A6VD70); Glycerol-3-phosphate acyltransferase (plsB, B7V2U0)

Metabolites
CDP-DG(16:0/16:0); CDP-DG(16:1(9Z)/17:0cycw7); CL(16:0/16:0/16:1(9Z)/17:0cycw7); Carbon dioxide; Coenzyme A; Cytidine monophosphate; Cytidine triphosphate; Dihydroxyacetone phosphate; Ethanolamine; Glycerol; Glycerol 3-phosphate; Hydrogen Ion; L-Serine; LPA(16:0/0:0); NADP; NADPH; PA(16:0/16:0); PE(16:0/16:0); PG(16:0/16:0); PG(16:1(9Z)/17:0cycw7); PGP(16:1(9Z)/17:0cycw7); PS(16:0/16:0); Palmityl-CoA; Phosphate; Pyrophosphate; Water; a holo-[acyl-carrier protein]

Reactions and transport
1. Dihydroxyacetone phosphate + Hydrogen Ion + NADPH => NADP + Glycerol 3-phosphate; enzyme: glycerol-3-phosphate dehydrogenase (aerobic); EC 1.1.1.94
2. acyl-[acp] + Glycerol 3-phosphate => a holo-[acyl-carrier protein] + LPA(16:0/0:0); enzyme: Glycerol-3-phosphate acyltransferase (plsB); EC 2.3.1.15
3. LPA(16:0/0:0) + acyl-[acp] => a holo-[acyl-carrier protein] + PA(16:0/16:0); EC 2.3.1.51
4. Cytidine triphosphate + Hydrogen Ion + PA(16:0/16:0) => Pyrophosphate + CDP-DG(16:0/16:0)
5. L-Serine + CDP-DG(16:0/16:0) => Cytidine monophosphate + Hydrogen Ion + PS(16:0/16:0)
6. Hydrogen Ion + PS(16:0/16:0) => PE(16:0/16:0) + Carbon dioxide; enzyme: Phosphatidylserine decarboxylase proenzyme (psd)
7. Palmityl-CoA + LPA(16:0/0:0) => Coenzyme A + PA(16:0/16:0)
8. Palmityl-CoA + Glycerol 3-phosphate => Coenzyme A + LPA(16:0/0:0); enzyme: Glycerol-3-phosphate acyltransferase (plsB)
9. CDP-DG(16:1(9Z)/17:0cycw7) + Glycerol 3-phosphate => Cytidine monophosphate + PGP(16:1(9Z)/17:0cycw7) + Hydrogen Ion; EC 2.7.8.5
10. Water + PGP(16:1(9Z)/17:0cycw7) => PG(16:1(9Z)/17:0cycw7) + Phosphate; enzyme: phosphatidylglycerophosphatase
11. PG(16:1(9Z)/17:0cycw7) + PG(16:0/16:0) => Glycerol + CL(16:0/16:0/16:1(9Z)/17:0cycw7); enzyme: cardiolipin synthase (clsA); EC 2.7.8.-
12. PG(16:1(9Z)/17:0cycw7) + PE(16:0/16:0) => Ethanolamine + CL(16:0/16:0/16:1(9Z)/17:0cycw7)

Linked pathways
Glycolysis and Pyruvate Dehydrogenase (SMP0000807) via Dihydroxyacetone phosphate

References
PMID 17038190, PMID 28767643, PMID 8654980, PMID 10984043, PMID 19047519